Folate biosynthesis in an organism or community that the file does not name
Subsystem of 1224745.3.PATRIC.KEGGprot.bhi (csbl/cdifficile_diet_interactions), a genome-scale metabolic model of an organism or community that the file does not name. It holds 12 reactions and 19 genes.
The model file names no subsystems; reactions are grouped by the subsystem or pathway that their identifiers have in BiGG, VMH, KEGG or MetaCyc, so a group may be only a fragment of its pathway.
Identifiers like cdf:CD630_17130 are KEGG genes, often of other species, which seem to stand in for this genome's matching genes.

1. Molybdenum Cofactor Biosynthesis Protein 1, EC 4.1.99.18
   H2O + GTP → 8-amino-2,12,12-trihydroxy-4,4a,5a,6,9,10,11,11a,12,12a-decahydro-[1,3,2]dioxaphosphinino[4',5':5,6]pyrano[3,2-g]pteridine 2-oxide + PPi + H+  (cytosol)
   Genes: cdf:CD630_17130 or mev:Metev_1605 or psor:RSJ16_11110 or fva:FV113G1_14010 or cale:FDN13_10705

2. Aminodeoxychorismate Synthase, EC 2.6.1.85
   L-Glutamine + Chorismate ⇌ L-Glutamate + ADC  (cytosol)
   Genes: cdc:CD196_1318 or cdf:CD630_14450

3. 7,8-dihydrofolate synthetase, EC 6.3.2.12, 6.3.2.17
   Dihydropteroate + ATP + L-Glutamate → ADP + Phosphate + H+ + Dihydrofolate  (cytosol)
   Genes: cdf:CD630_32530 or erm:EYR00_09860

4. Aminodeoxychorismate Lyase, EC 4.1.3.38
   ADC → ABEE + Pyruvate + H+  (cytosol)
   Genes: cdf:CD630_14470 or cst:CLOST_1762

5. (2-amino-4-hydroxy-7,8-dihydropteridin-6-yl)methyl-diphosphate:4-aminobenzoate 2-amino-4-hydroxydihydropteridine-6-methenyltransferase, EC 2.5.1.15
   ABEE + 2-Amino-4-hydroxy-6-hydroxymethyl-7-8-dihydropteridinediphosphate → PPi + Dihydropteroate  (cytosol)
   Genes: pdc:CDIF630_01614

6. Gtp 8,9-Hydrolase, EC 3.5.4.16
   H2O + GTP → Formamidopyrimidine nucleoside triphosphate + H+  (cytosol)
   Genes: ccoc:CCON33237_0885 or cdf:CD630_14490 or fva:FV113G1_34140

7. Formamidopyrimidine Nucleoside Triphosphate Amidohydrolase, EC 3.5.4.16
   H2O + Formamidopyrimidine nucleoside triphosphate ⇌ 2,5-Diaminopyrimidine nucleoside triphosphate + Formate + H+  (cytosol)
   Genes: ccoc:CCON33237_0885 or cdf:CD630_14490 or fva:FV113G1_34140

8. 2,5-Diaminopyrimidine Nucleoside Triphosphate Mutase, EC 3.5.4.16
   2,5-Diaminopyrimidine nucleoside triphosphate ⇌ 2,5-Diamino-6-(5'-triphosphoryl-3',4'-trihydroxy-2'-oxopentyl)- amino-4-oxopyrimidine  (cytosol)
   Genes: ccoc:CCON33237_0885 or cdf:CD630_14490 or fva:FV113G1_34140

9. 2-Amino-4-Hydroxy-6-(Erythro-1,2,3-Trihydroxypropyl) Dihydropteridine Triphosphate Hydrolase, EC 3.5.4.16
   2,5-Diamino-6-(5'-triphosphoryl-3',4'-trihydroxy-2'-oxopentyl)- amino-4-oxopyrimidine → H2O + 7,8-Dihydroneopterin 3'-triphosphate  (cytosol)
   Genes: ccoc:CCON33237_0885 or cdf:CD630_14490 or fva:FV113G1_34140

10. 2-Amino-4-Hydroxy-6-(Erythro-1,2,3-Trihydroxypropyl) Dihydropteridine Triphosphate Phosphohydrolase (Alkaline Optimum), EC 3.1.3.1
   7,8-Dihydroneopterin 3'-triphosphate + 3 H2O → Dihydroneopterin + 3 Phosphate + 2 H+  (cytosol)
   Genes: pmo:Pmob_1448 or llm:llmg_1854

11. Dihydroneopterin Aldolase, EC 4.1.2.25
   Dihydroneopterin ⇌ Glycolaldehyde + 6-hydroxymethyl dihydropterin  (cytosol)
   Genes: cdc:CD196_1323

12. 2-amino-4-hydroxy-6-hydroxymethyldihydropteridine diphosphokinase, EC 2.7.6.3
   ATP + 6-hydroxymethyl dihydropterin ⇌ 2-Amino-4-hydroxy-6-hydroxymethyl-7-8-dihydropteridinediphosphate + AMP + 2 H+  (cytosol)
   Genes: cdf:CD630_14520

Genes: cdf:CD630_14470, cst:CLOST_1762, cdf:CD630_17130, mev:Metev_1605, psor:RSJ16_11110, fva:FV113G1_14010, cale:FDN13_10705, pmo:Pmob_1448, llm:llmg_1854, cdc:CD196_1318, cdf:CD630_14450, ccoc:CCON33237_0885, cdf:CD630_14490, fva:FV113G1_34140, cdf:CD630_32530, erm:EYR00_09860, cdc:CD196_1323, cdf:CD630_14520, pdc:CDIF630_01614